One subsystem of Lactobacillus paracasei subsp. tolerans Lpl14 (Tjmoutinho/Lactobacillus), a genome-scale metabolic model of Lacticaseibacillus paracasei subsp. tolerans Lpl14: 3 reactions and 1 gene.
The model file names no subsystems; reactions are grouped by the subsystem or pathway that their identifiers have in BiGG, VMH, KEGG or MetaCyc, so a group may be only a fragment of its pathway.

reaction | equation | compartment | EC | gene rule | PMID
rxn07875 | H2O + NAD + Geranial <=> NADH + 2 H+ + Geranic acid | cytosol | 1.2.1.-, 1.2.1.86 | 1256229_._3_._peg_._214 | -
rxn07876 | H2O + NAD + (R)-(+)-Citronellal <=> NADH + 2 H+ + Citronellate | cytosol | 1.2.1.- | 1256229_._3_._peg_._214 | -
rxn07885 | H2O + NAD + (S)-(-)-Citronellal <=> NADH + 2 H+ + Citronellate | cytosol | 1.2.1.- | 1256229_._3_._peg_._214 | -

Subsystem: Geraniol degradation